One subsystem of Path2Models BMID000000141887, a genome-scale metabolic model of Frankia alni (strain ACN14a): 15 reactions and 31 genes.
The model assigns no subsystems; reactions are grouped by the KEGG pathway of their KEGG reaction, so a group may be only a fragment of its pathway. Arrows are two-way because the pipeline did not curate directions.

1. UDP-N-acetylmuramoyl-L-alanyl-D-glutamyl-meso-2,6-diaminoheptanedioate:D-alanyl-D-alanine ligase(ADP-forming), EC 6.3.2.10, 6.3.2.15
   H(+) + UDP-N-acetylmuramoyl-L-alanyl-D-glutamyl-6-carboxy-L-lysyl-D-alanyl-D-alanine + ADP + phosphate ⇌ UDP-N-acetylmuramoyl-L-alanyl-D-gamma-glutamyl-meso-2,6-diaminoheptanedioate(4-) + ATP + D-alanyl-D-alanine  (intracellular)
   Genes: FRAAL2192 or MetaCyc_GJ82_2159_MONOMER

2. D-alanine:D-alanine ligase (ADP-forming), EC 6.3.2.4
   H(+) + D-alanyl-D-alanine + ADP + phosphate ⇌ 2 D-alanine zwitterion + ATP  (intracellular)
   Genes: FRAAL3074 or FRAAL5814 or MetaCyc_GJ82_3029_MONOMER or MetaCyc_GJ82_5717_MONOMER

3. UDP-N-acetylmuramoyl-L-alanyl-D-glutamyl-L-lysine:alanyl-D-alanine ligase (ADP-forming), EC 6.3.2.10
   H(+) + ADP + UDP-N-acetyl-alpha-D-muramoyl-L-alanyl-gamma-D-glutamyl-L-lysyl-D-alanyl-D-alanine + phosphate ⇌ ATP + D-alanyl-D-alanine + UDP-N-acetylmuramoyl-L-alanyl-D-gamma-glutamyl-L-lysine(3-)  (intracellular)
   Genes: FRAAL2192

4. UDP-N-acetylmuramoyl-L-alanyl-D-glutamate:L-lysine gamma-ligase (ADP-forming), EC 6.3.2.7
   H(+) + ADP + UDP-N-acetylmuramoyl-L-alanyl-D-gamma-glutamyl-L-lysine(3-) + phosphate ⇌ ATP + L-lysinium(1+) + UDP-N-acetylmuramoyl-L-alanyl-D-glutamate(4-)  (intracellular)
   Genes: MetaCyc_GJ82_2158_MONOMER

5. UDP-N-acetylmuramoyl-L-alanyl-D-glutamate:(L)-meso-2,6-diaminoheptanedioate gamma-ligase (ADP-forming), EC 6.3.2.13
   H(+) + UDP-N-acetylmuramoyl-L-alanyl-D-gamma-glutamyl-meso-2,6-diaminoheptanedioate(4-) + ADP + phosphate ⇌ ATP + meso-2,6-diaminopimelic acid dizwitterion + UDP-N-acetylmuramoyl-L-alanyl-D-glutamate(4-)  (intracellular)
   Genes: FRAAL2191 or MetaCyc_GJ82_2158_MONOMER

6. UDP-N-acetylmuramoyl-L-alanine:D-glutamate ligase(ADP-forming), EC 6.3.2.9
   H(+) + ADP + phosphate + UDP-N-acetylmuramoyl-L-alanyl-D-glutamate(4-) ⇌ UDP-N-acetylmuramoyl-L-alaninate(3-) + ATP + D-glutamate  (intracellular)
   Genes: FRAAL2194 or MetaCyc_GJ82_630_MONOMER or MetaCyc_GJ82_2161_MONOMER

7. UDP-N-acetylmuramate:L-alanine ligase (ADP-forming), EC 6.3.2.8
   H(+) + UDP-N-acetylmuramoyl-L-alaninate(3-) + ADP + phosphate ⇌ ATP + L-alanine zwitterion + UDP-N-acetyl-alpha-D-muramate  (intracellular)
   Genes: FRAAL2198 or MetaCyc_GJ82_2165_MONOMER

8. UDP-N-acetylmuramate:NADP+ oxidoreductase, EC 1.1.1.158
   H(+) + UDP-N-acetyl-3-O-(1-carboxylatovinyl)-alpha-D-glucosamine + NADPH ⇌ NADP(+) + UDP-N-acetyl-alpha-D-muramate  (intracellular)

9. undecaprenyl-diphosphate phosphohydrolase, EC 3.6.1.27
   H2O + Undecaprenyl diphosphate ⇌ H(+) + ditrans,octacis-undecaprenyl phosphate + phosphate  (intracellular)
   Genes: FRAAL3231 or FRAAL3678 or FRAAL4312 or MetaCyc_GJ82_3186_MONOMER or MetaCyc_GJ82_3626_MONOMER or MetaCyc_GJ82_4250_MONOMER

10. UDPMurAc(oyl-L-Ala-D-gamma-Glu-L-Lys-D-Ala-D-Ala):undecaprenyl-phosphate phospho-N-acetylmuramoyl-pentapeptide-transferase, EC 2.7.8.13
   undecaprenyldiphosphonato-N-acetylmuramoyl-L-alanyl-D-gamma-glutamyl-L-lysyl-D-alanyl-D-alanine + UMP(2-) ⇌ UDP-N-acetyl-alpha-D-muramoyl-L-alanyl-gamma-D-glutamyl-L-lysyl-D-alanyl-D-alanine + ditrans,octacis-undecaprenyl phosphate  (intracellular)
   Genes: FRAAL2193

11. UDP-N-acetylmuramoyl-L-alanyl-gamma-D-glutamyl-meso-2,6-diaminopimeloyl-D-alanyl-D-alanine:undecaprenyl-phosphate phospho-N-acetylmuramoyl-pentapeptide-transferase, EC 2.7.8.13
   UDP-N-acetylmuramoyl-L-alanyl-D-glutamyl-6-carboxy-L-lysyl-D-alanyl-D-alanine + ditrans,octacis-undecaprenyl phosphate ⇌ N-acetylmuramoyl-L-alanyl-D-glutamyl-meso-2,6-diaminopimelyl-D-alanyl-D-alanine-diphosphoundecaprenol + UMP(2-)  (intracellular)
   Genes: FRAAL2193 or MetaCyc_GJ82_2160_MONOMER or MetaCyc_GJ82_5841_MONOMER

12. UDP-N-acetyl-D-glucosamine:undecaprenyl-diphospho-N-acetylmuramoyl-L-alanyl-gamma-D-glutamyl-meso-2,6-diaminopimeloyl-D-alanyl-D-alanine 4-beta-N-acetylglucosaminlytransferase, EC 2.4.1.227
   H(+) + N-acetylmuramoyl-L-alanyl-D-glutamyl-meso-2,6-diaminopimelyl-D-alanyl-D-alanine-diphosphoundecaprenyl-N-acetylglucosamine + UDP ⇌ N-acetylmuramoyl-L-alanyl-D-glutamyl-meso-2,6-diaminopimelyl-D-alanyl-D-alanine-diphosphoundecaprenol + UDP-N-acetyl-alpha-D-glucosamine(2-)  (intracellular)
   Genes: FRAAL2196 or MetaCyc_GJ82_6000_MONOMER or MetaCyc_GJ82_2163_MONOMER

13. Phosphoenolpyruvate:UDP-N-acetyl-D-glucosamine 1-carboxyvinyl-transferase, EC 2.5.1.7
   UDP-N-acetyl-alpha-D-glucosamine(2-) + phosphoenolpyruvate ⇌ UDP-N-acetyl-3-O-(1-carboxylatovinyl)-alpha-D-glucosamine + phosphate  (intracellular)
   Genes: FRAAL5820 or FRAAL5925 or MetaCyc_GJ82_5723_MONOMER or MetaCyc_GJ82_5825_MONOMER

14. UDP-N-acetyl-D-glucosamine:N-acetyl-alpha-D-muramyl(oyl-L-Ala-gamma-D-Glu-L-Lys-D-Ala-D-Ala)-diphosphoundecaprenol 4-beta-N-acetylglucosaminlytransferase, EC 2.4.1.227
   H(+) + undecaprenyldiphosphonato-N-acetyl-(N-acetylglucosaminyl)muramoyl-L-alanyl-gamma-D-glutamyl-L-lysyl-D-alanyl-D-alanine + UDP ⇌ undecaprenyldiphosphonato-N-acetylmuramoyl-L-alanyl-D-gamma-glutamyl-L-lysyl-D-alanyl-D-alanine + UDP-N-acetyl-alpha-D-glucosamine(2-)  (intracellular)
   Genes: FRAAL2196 or MetaCyc_GJ82_2163_MONOMER

15. [poly-N-acetyl-D-glucosaminyl-(1->4)-(N-acetyl-D-muramoylpentapeptide)]-diphosphoundecaprenol:[N-acetyl-D-glucosaminyl-(1->4)-N-acetyl-D-muramoylpentapeptide]-diphosphoundecaprenol polysaccharidetransferase, EC 2.4.1.129
   [GlcNAc-(1->4)-Mur2Ac(oyl-L-Ala-g-D-Glu-A2pm-D-Ala-D-Ala)]n-diphosphoundecaprenol + Undecaprenyl diphosphate ⇌ [GlcNAc-(1->4)-Mur2Ac(oyl-L-Ala-g-D-Glu-A2pm-D-Ala-D-Ala)]n-diphosphoundecaprenol + N-acetylmuramoyl-L-alanyl-D-glutamyl-meso-2,6-diaminopimelyl-D-alanyl-D-alanine-diphosphoundecaprenyl-N-acetylglucosamine  (intracellular)
   Genes: FRAAL6753 or FRAAL6857

Subsystem: Peptidoglycan biosynthesis